Lysine degradation in Thermomicrobium roseum (strain ATCC 27502 / DSM 5159 / P-2)
Subsystem of Path2Models BMID000000140558, a genome-scale metabolic model of Thermomicrobium roseum (strain ATCC 27502 / DSM 5159 / P-2). It holds 8 reactions and 13 genes.
The model assigns no subsystems; reactions are grouped by the KEGG pathway of their KEGG reaction, so a group may be only a fragment of its pathway. Arrows are two-way because the pipeline did not curate directions.

1. (S)-3-Hydroxybutanoyl-CoA hydro-lyase (MNXR1863_i), EC 4.2.1.-, 4.2.1.116, 4.2.1.17, 4.2.1.55
   H2O + crotonoyl-CoA(4-) <=> (S)-3-hydroxybutanoyl-CoA(4-)  (intracellular)
   Genes: trd_1762 or trd_0041 or MetaCyc_GI0S_2302_MONOMER or MetaCyc_GI0S_284_MONOMER

2. (S)-3-Hydroxybutanoyl-CoA:NAD+ oxidoreductase (MNXR2899_i), EC 1.1.1.157, 1.1.1.211, 1.1.1.35
   H(+) + NADH(2-) + acetoacetyl-CoA(4-) <=> (S)-3-hydroxybutanoyl-CoA(4-) + NAD(+)  (intracellular)
   Genes: trd_A0098

3. 4-Trimethylammoniobutanal:NAD+ 1-oxidoreductase (MNXR6959_i), EC 1.2.1.3, 1.2.1.47
   H2O + NAD(+) + 4-trimethylammoniobutanal <=> 2 H(+) + NADH(2-) + 4-(trimethylammonio)butanoate  (intracellular)
   Genes: trd_1572 or trd_A0002

4. Butanoyl-CoA:(acceptor) 2,3-oxidoreductase (MNXR410_i), EC 1.3.1.44, 1.3.8.1, 1.3.99.2
   H(+) + NADH(2-) + crotonoyl-CoA(4-) <=> butanoyl-CoA + NAD(+)  (intracellular)
   Genes: trd_1340

5. Acetyl-CoA:acetyl-CoA C-acetyltransferase (MNXR341_i), EC 2.3.1.16, 2.3.1.9
   CoA + acetoacetyl-CoA(4-) <=> 2 acetyl-CoA(4-)  (intracellular)
   Genes: trd_0712

6. 2-Oxoadipate:lipoamde 2-oxidoreductase(decarboxylating and acceptor-succinylating) (MNXR48472_i), EC 1.2.4.2
   2 H(+) + 2-oxoadipate(2-) + Enzyme N6-(lipoyl)lysine <=> CO(2) + [Dihydrolipoyllysine-residue succinyltransferase] S-glutaryldihydrolipoyllysine  (intracellular)
   Genes: trd_0562

7. Glutaryl-CoA:dihydrolipoamide S-succinyltransferase (MNXR15077_i), EC 2.3.1.61
   dihydrolipoylprotein + glutaryl-CoA(5-) <=> CoA + [Dihydrolipoyllysine-residue succinyltransferase] S-glutaryldihydrolipoyllysine  (intracellular)
   Genes: trd_0561

8. L-lysine carboxy-lyase (cadaverine-forming) (MNXR3346_i), EC 4.1.1.18
   H(+) + L-lysinium(1+) <=> CO(2) + cadaverine  (intracellular)
   Genes: trd_1581 or MetaCyc_GI0S_1567_MONOMER

Genes: trd_A0098, trd_1762, trd_0041, MetaCyc_GI0S_2302_MONOMER, MetaCyc_GI0S_284_MONOMER, trd_0712, trd_0562, trd_1581, MetaCyc_GI0S_1567_MONOMER, trd_1572, trd_A0002, trd_0561, trd_1340